Cysteine Metabolism in Saccharomyces cerevisiae S288C
Subsystem of Results_151015_negative_control_0.25_iMM904_NADcorrected_1127_FTHFLm_YPD_g_m_n_c (tlawrence3/Tasmanian-Devil), a genome-scale metabolic model of Saccharomyces cerevisiae S288C. It holds 5 reactions and 7 genes.
The model file names no subsystems; reactions are grouped by the subsystem or pathway that their identifiers have in BiGG, VMH, KEGG or MetaCyc, so a group may be only a fragment of its pathway.

reaction | equation | compartment | EC | gene rule | PMID
R_CYSS: Cysteine synthase | O Acetyl L serine → Acetate + L_Cysteine | cytosol | 2.5.1.47, 2.5.1.65 | MCY1 | -
R_SLFAT: Sulfate adenylyltransferase  ADP | AMP ⇌ Adenosine 5 phosphosulfate | cytosol | 2.7.7.5 | APA1 | -
R_ADSK: Adenylyl-sulfate kinase | Adenosine 5 phosphosulfate → 3 Phosphoadenylyl sulfate | cytosol | 2.7.1.25 | MET14 | -
R_PAPSR: Phosphoadenylyl-sulfate reductase (thioredoxin) | 3 Phosphoadenylyl sulfate + Reduced_thioredoxin → Adenosine 3 5 bisphosphate + Oxidized_thioredoxin | cytosol | 1.8.4.8 | (MET16 and TRX1) or (MET16 and TRX2) | -
R_BPNT: 3',5'-bisphosphate nucleotidase | Adenosine 3 5 bisphosphate → AMP | cytosol | 3.1.3.7, 3.1.3.97 | MET22 | -